Reactions with no subsystem in Lactobacillus taiwanensis (part 2 of 2)
Subsystem of Lactobacillus taiwanensis strain 601y (Tjmoutinho/Lactobacillus), a genome-scale metabolic model of Lactobacillus taiwanensis. It holds 239 reactions and 178 genes.

- H+ + dATP + GMP ⇌ GDP + dADP in the cytosol. guanylate kinase (GMP:dATP), encoded by 508451_._7_._peg_._1329.
- NAD + 5beta-Cholestane-3alpha,7alpha,26-triol ⇌ NADH + H+ + 3alpha,7alpha-Dihydroxy-5beta-cholestan-26-al in the cytosol. rxn03282 (EC 1.1.1.1), encoded by 508451_._7_._peg_._1268 or 508451_._7_._peg_._1574 or 508451_._7_._peg_._909.
- H2O + Brachiose → 2 D-Glucose in the cytosol. Isomaltose 6-alpha-D-glucanohydrolase (EC 3.2.1.10), encoded by 508451_._7_._peg_._838.
- → RNA transcription in the cytosol. RNA transcription, encoded by 508451_._7_._peg_._1041 and 508451_._7_._peg_._1042 and 508451_._7_._peg_._1117 and 508451_._7_._peg_._1351 and 508451_._7_._peg_._1384 and 508451_._7_._peg_._1904 and 508451_._7_._peg_._958 and 508451_._7_._peg_._959 and 508451_._7_._peg_._991.
- CTP + 1,2-didodecanoyl-sn-glycerol 3-phosphate ⇌ PPi + H+ + CDP-1,2-didodecanoylglycerol in the cytosol. CDP-diacylglycerol synthetase (n-C12:0) (EC 2.7.7.41), encoded by 508451_._7_._peg_._1379.
- alpha-D-Hexose 1-phosphate ⇌ alpha-D-Hexose 6-phosphate in the cytosol. alpha-D-Hexose 1-phosphate 1,6-phosphomutase (EC 5.4.2.2), encoded by 508451_._7_._peg_._841.
- NAD + Formaldehyde + Mycothiol ⇌ NADH + H+ + S-Formylmycothiol in the cytosol. formaldehyde:NAD+ oxidoreductase (mycothiol-formylating) (EC 1.2.1.-, 1.2.1.66), encoded by 508451_._7_._peg_._860.
- H2O + Ala-Leu → L-Alanine + L-Leucine in the cytosol. aminopeptidase (EC 3.4.13.18), encoded by 508451_._7_._peg_._1278 or 508451_._7_._peg_._1318.
- 24 CDPglycerol + Diglucosyl-1,2 diisotetradecanoylglycerol ⇌ 24 CMP + 24 H+ + Isotetradecanoyllipoteichoic acid (n=24), linked, unsubstituted in the cytosol. isotetradecanoyl-lipoteichoic acid synthesis (n=24), linked, unsubstituted (EC 2.7.8.12), encoded by 508451_._7_._peg_._1231.
- 24 ATP + 24 D-Alanine + Isotetradecanoyllipoteichoic acid (n=24), linked, unsubstituted → 24 PPi + 24 AMP + 48 H+ + Isotetradecanoyllipoteichoic acid (n=24), linked, D-alanine substituted in the cytosol. isotetradecanoyl-lipoteichoic acid synthesis (n=24), unlinked, D-alanine substituted, encoded by 508451_._7_._peg_._1201.
- 24 UDP-glucose + Isotetradecanoyllipoteichoic acid (n=24), linked, unsubstituted ⇌ 24 UDP + Isotetradecanoyllipoteichoic acid (n=24), linked, glucose substituted in the cytosol. isotetradecanoyl-lipoteichoic acid synthesis (n=24), linked, glucose substituted (EC 2.4.1.52), encoded by 508451_._7_._peg_._1239.
- NAD + Secondary alcohol ⇌ NADH + H+ + Ketone in the cytosol. Secondary_alcohol:NAD+ oxidoreductase (EC 1.1.1.1), encoded by 508451_._7_._peg_._1268 or 508451_._7_._peg_._1574 or 508451_._7_._peg_._909.
- → Protein biosynthesis in the cytosol. Protein biosynthesis, encoded by (508451_._7_._peg_._118 or 508451_._7_._peg_._61) and (508451_._7_._peg_._1591 or 508451_._7_._peg_._1624) and 508451_._7_._peg_._110 and 508451_._7_._peg_._1104 and 508451_._7_._peg_._1107 and 508451_._7_._peg_._1109 and 508451_._7_._peg_._1116 and 508451_._7_._peg_._114 and 508451_._7_._peg_._1220 and 508451_._7_._peg_._1221 and 508451_._7_._peg_._1222 and 508451_._7_._peg_._1316 and 508451_._7_._peg_._1317 and 508451_._7_._peg_._1332 and 508451_._7_._peg_._1339 and 508451_._7_._peg_._1357 and 508451_._7_._peg_._1360 and 508451_._7_._peg_._1374 and 508451_._7_._peg_._141 and 508451_._7_._peg_._142 and 508451_._7_._peg_._1515 and 508451_._7_._peg_._167 and 508451_._7_._peg_._190 and 508451_._7_._peg_._1906 and 508451_._7_._peg_._1907 and 508451_._7_._peg_._1913 and 508451_._7_._peg_._1920 and 508451_._7_._peg_._1921 and 508451_._7_._peg_._197 and 508451_._7_._peg_._2155 and 508451_._7_._peg_._2161 and 508451_._7_._peg_._2199 and 508451_._7_._peg_._2211 and 508451_._7_._peg_._2217 and 508451_._7_._peg_._36 and 508451_._7_._peg_._40 and 508451_._7_._peg_._41 and 508451_._7_._peg_._501 and 508451_._7_._peg_._502 and 508451_._7_._peg_._55 and 508451_._7_._peg_._56 and 508451_._7_._peg_._573 and 508451_._7_._peg_._674 and 508451_._7_._peg_._797 and 508451_._7_._peg_._825 and 508451_._7_._peg_._829 and 508451_._7_._peg_._961 and 508451_._7_._peg_._962 and 508451_._7_._peg_._964 and 508451_._7_._peg_._965 and 508451_._7_._peg_._966 and 508451_._7_._peg_._967 and 508451_._7_._peg_._968 and 508451_._7_._peg_._969 and 508451_._7_._peg_._970 and 508451_._7_._peg_._971 and 508451_._7_._peg_._972 and 508451_._7_._peg_._973 and 508451_._7_._peg_._974 and 508451_._7_._peg_._975 and 508451_._7_._peg_._976 and 508451_._7_._peg_._977 and 508451_._7_._peg_._978 and 508451_._7_._peg_._979 and 508451_._7_._peg_._980 and 508451_._7_._peg_._981 and 508451_._7_._peg_._982 and 508451_._7_._peg_._983 and 508451_._7_._peg_._984 and 508451_._7_._peg_._988 and 508451_._7_._peg_._989 and 508451_._7_._peg_._990 and 508451_._7_._peg_._992 and 508451_._7_._peg_._997 and 508451_._7_._peg_._998.
- CTP + 1,2-dihexadec-9-enoyl-sn-glycerol 3-phosphate ⇌ PPi + H+ + CDP-1,2-dihexadec-9-enoylglycerol in the cytosol. CDP-diacylglycerol synthetase (n-C16:1) (EC 2.7.7.41), encoded by 508451_._7_._peg_._1379.
- CTP + 1,2-dianteisopentadecanoyl-sn-glycerol 3-phosphate ⇌ PPi + H+ + CDP-1,2-dianteisopentadecanoylglycerol in the cytosol. anteisopentadecanoyl-phosphatidate cytidylyltransferase (EC 2.7.7.41), encoded by 508451_._7_._peg_._1379.
- 5 H2O + Dextrin → 6 D-Glucose in the cytosol. Maltodextrin glucosidase (dextrin), encoded by 508451_._7_._peg_._838.
- UDP-glucosamine ⇌ UDP-galactosamine in the cytosol. UDPglucosamine 4-epimerase (EC 5.1.3.16), encoded by 508451_._7_._peg_._1259 or 508451_._7_._peg_._353.
- H2O + Arbutin-6P ⇌ D-glucose-6-phosphate + Quinol in the cytosol. Arbutin 6-phosphate glucohydrolase (EC 3.2.1.86), encoded by 508451_._7_._peg_._1463 or 508451_._7_._peg_._1487 or 508451_._7_._peg_._1488 or 508451_._7_._peg_._1489 or 508451_._7_._peg_._810 or 508451_._7_._peg_._815 or 508451_._7_._peg_._821.
- H2O + Salicin-6P → D-glucose-6-phosphate + Saligenin in the cytosol. 6-phospho-beta-glucosidase, encoded by 508451_._7_._peg_._1463 or 508451_._7_._peg_._1487 or 508451_._7_._peg_._1488 or 508451_._7_._peg_._1489 or 508451_._7_._peg_._810 or 508451_._7_._peg_._815 or 508451_._7_._peg_._821.
- H2O + 5-Hydroxyisourate → CO2 + H+ + (R)-Allantoin in the cytosol. rxn04132, no gene assigned.
- L-Lactate + Menaquinone 8 → Pyruvate + Menaquinol 8 in the cytosol. L-Lactate dehydrogenase (menaquinone) (EC 1.1.2.3), encoded by 508451_._7_._peg_._1156 or 508451_._7_._peg_._1245 or 508451_._7_._peg_._1931 or 508451_._7_._peg_._2205.
- 24 CDPglycerol + Diglucosyl-1,2 dianteisopentadecanoylglycerol ⇌ 24 CMP + 24 H+ + Anteisopentadecanoyllipoteichoic acid (n=24), linked, unsubstituted in the cytosol. anteisopentadecanoyl-lipoteichoic acid synthesis (n=24), linked, unsubstituted (EC 2.7.8.12), encoded by 508451_._7_._peg_._1231.
- 24 UDP-glucose + Anteisopentadecanoyllipoteichoic acid (n=24), linked, unsubstituted ⇌ 24 UDP + Anteisopentadecanoyllipoteichoic acid (n=24), linked, glucose substituted in the cytosol. anteisopentadecanoyl-lipoteichoic acid synthesis (n=24), linked, glucose substituted (EC 2.4.1.52), encoded by 508451_._7_._peg_._1239.
- 24 ATP + 24 D-Alanine + Anteisopentadecanoyllipoteichoic acid (n=24), linked, unsubstituted → 24 PPi + 24 AMP + 47 H+ + Anteisopentadecanoyllipoteichoic acid (n=24), linked, D-alanine substituted in the cytosol. anteisopentadecanoyl-lipoteichoic acid synthesis (n=24), unlinked, D-alanine substituted, encoded by 508451_._7_._peg_._1201.
- ATP + Protein histidine ⇌ ADP + H+ + Protein N-pros-phosphohistidine in the cytosol. ATP:protein-L-histidine N(pi)-phosphotransferase (EC 2.7.13.1), encoded by 508451_._7_._peg_._1614 or 508451_._7_._peg_._294.
- CTP + 1,2-dioctadec-11-enoyl-sn-glycerol 3-phosphate ⇌ PPi + H+ + CDP-1,2-dioctadec-11-enoylglycerol in the cytosol. CDP-diacylglycerol synthetase (n-C18:1) (EC 2.7.7.41), encoded by 508451_._7_._peg_._1379.
- CMP-N-acetylneuraminate + GM2 ⇌ CMP + H+ + GD2 in the cytosol. rxn06750 (EC 2.4.99.8), encoded by 508451_._7_._peg_._1325.
- CTP + 1,2-dihexadecanoyl-sn-glycerol 3-phosphate ⇌ PPi + H+ + CDP-1,2-dihexadecanoylglycerol in the cytosol. CDP-diacylglycerol synthetase (n-C16:0) (EC 2.7.7.41), encoded by 508451_._7_._peg_._1379.
- Isopentenyldiphosphate + pendp → PPi + H+ + all-trans-Hexaprenyl diphosphate in the cytosol. PPTT (EC 2.5.1.-, 2.5.1.33), encoded by 508451_._7_._peg_._514.
- Isopentenyldiphosphate + all-trans-Hexaprenyl diphosphate → PPi + H+ + all-trans-Heptaprenyl diphosphate in the cytosol. trans-hexaprenyltranstransferase (EC 2.5.1.-, 2.5.1.30), encoded by 508451_._7_._peg_._514.
- Isopentenyldiphosphate + all-trans-Heptaprenyl diphosphate → PPi + H+ + Farnesylfarnesylgeraniol in the cytosol. rxn12008 (EC 2.5.1.-), no gene assigned.
- Protein serine ⇌ [Protein]-D-serine in the cytosol. [Protein]-L-serine epimerase (EC 5.1.1.16), encoded by 508451_._7_._peg_._1616.
- ADP + ribose-5-phosphate ⇌ Phosphate + ADPribose in the cytosol. ADP:D-ribose-5-phosphate adenylyltransferase (EC 2.7.7.35), encoded by 508451_._7_._peg_._1241.
- 24 CDPglycerol + Diglucosyl-1,2 diisopentadecanoylglycerol ⇌ 24 CMP + 24 H+ + Isopentadecanoyllipoteichoic acid (n=24), linked, unsubstituted in the cytosol. isopentadecanoyl-lipoteichoic acid synthesis (n=24), linked, unsubstituted (EC 2.7.8.12), encoded by 508451_._7_._peg_._1231.
- 24 UDP-glucose + Isopentadecanoyllipoteichoic acid (n=24), linked, unsubstituted ⇌ 24 UDP + Isopentadecanoyllipoteichoic acid (n=24), linked, glucose substituted in the cytosol. isopentadecanoyl-lipoteichoic acid synthesis (n=24), linked, glucose substituted (EC 2.4.1.52), encoded by 508451_._7_._peg_._1239.
- 24 ATP + 24 D-Alanine + Isopentadecanoyllipoteichoic acid (n=24), linked, unsubstituted → 24 PPi + 24 AMP + 48 H+ + Isopentadecanoyllipoteichoic acid (n=24), linked, D-alanine substituted in the cytosol. isopentadecanoyl-lipoteichoic acid synthesis (n=24), unlinked, D-alanine substituted, encoded by 508451_._7_._peg_._1201.
- CMP-N-acetylneuraminate + alpha-N-Acetylneuraminyl-2,3-beta-D-galactosyl-R ⇌ CMP + H+ + alpha-N-Acetylneuraminyl-2,8-alpha-N-acetylneuraminyl-2,3-beta-D- galactosyl-R in the cytosol. CMP-N-acetylneuraminate:alpha-N-acetylneuraminyl-2,3-beta-D-galactoside alpha-2,8-N-acetylneuraminyltransferase (EC 2.4.99.8), encoded by 508451_._7_._peg_._1325.
- 3-Lysolecithin ⇌ 2-Lysolecithin in the cytosol. Lysolecithin 2,3-acylmutase (EC 5.4.1.1), encoded by 508451_._7_._peg_._312.
- CTP + 1,2-diisopentadecanoyl-sn-glycerol 3-phosphate ⇌ PPi + H+ + CDP-1,2-diisopentadecanoylglycerol in the cytosol. isopentadecanoyl-phosphatidate cytidylyltransferase (EC 2.7.7.41), encoded by 508451_._7_._peg_._1379.
- NAD + Dihydrolipoamide ⇌ NADH + H+ + Lipoamide in the cytosol. Dihydrolipoamide:NAD+ oxidoreductase (EC 1.8.1.4), encoded by 508451_._7_._peg_._1258.
- H2O + cellobiose 6-phoshate → D-Glucose + D-glucose-6-phosphate in the cytosol. 6-phospho-beta-D-glucosyl-(1->4)-D-glucose 6-phosphoglucohydrolase (EC 3.2.1.86), encoded by (508451_._7_._peg_._1463 or 508451_._7_._peg_._1487 or 508451_._7_._peg_._1488 or 508451_._7_._peg_._1489 or 508451_._7_._peg_._810 or 508451_._7_._peg_._815 or 508451_._7_._peg_._821) or (508451_._7_._peg_._1463 or 508451_._7_._peg_._1487 or 508451_._7_._peg_._1488 or 508451_._7_._peg_._1489 or 508451_._7_._peg_._810 or 508451_._7_._peg_._815 or 508451_._7_._peg_._821).
- 24 CDPglycerol + Diglucosyl-1,2 dimyristoylglycerol ⇌ 24 CMP + 24 H+ + Myristoyllipoteichoic acid (n=24), linked, unsubstituted in the cytosol. myristoyl-lipoteichoic acid synthesis (n=24), linked, unsubstituted (EC 2.7.8.12), encoded by 508451_._7_._peg_._1231.
- 24 ATP + 24 D-Alanine + Myristoyllipoteichoic acid (n=24), linked, unsubstituted → 24 PPi + 24 AMP + 50 H+ + Myristoyllipoteichoic acid (n=24), linked, D-alanine substituted in the cytosol. myristoyl-lipoteichoic acid synthesis (n=24), unlinked, D-alanine substituted, encoded by 508451_._7_._peg_._1201.
- 24 UDP-glucose + Myristoyllipoteichoic acid (n=24), linked, unsubstituted ⇌ 24 UDP + Myristoyllipoteichoic acid (n=24), linked, glucose substituted in the cytosol. myristoyl-lipoteichoic acid synthesis (n=24), linked, glucose substituted (EC 2.4.1.52), encoded by 508451_._7_._peg_._1239.
- ATP + NH3 + Undecaprenyl-diphospho-N-acetylmuramoyl--N-acetylglucosamine-L-ala-D-glu-meso-2-6-diaminopimeloyl-D-ala-D-ala → ADP + Phosphate + H+ + Undecaprenyl-diphospho-N-acetylmuramoyl-(N-acetylglucosamine)-L-alanyl-D-glutaminyl-meso-2,6-diaminopimeloyl-D-alanyl-D-alanine in the cytosol. Undecaprenyl-diphospho-N-acetylmuramoyl-(N-acetylglucosamine)- (EC 6.3.1.2), encoded by 508451_._7_._peg_._68.
- 45 CDPglycerol + N-Acetyl-beta-D-mannosaminyl-1,4-N-acetyl-D- glucosaminyldiphosphoundecaprenol ⇌ 45 CMP + 45 H+ + Prenol-45n teichoic acid in the cytosol. CDP-glycerol:poly(glycerophosphate) glycerophosphotransferase (EC 2.7.8.12), encoded by 508451_._7_._peg_._1231 and 508451_._7_._peg_._1231.
- 45 UDP-glucose + Prenol-45n teichoic acid ⇌ 45 UDP + Prenol-45n teichoic acid-glucose substituted in the cytosol. Poly(glycerol-phosphate) alpha-glucosyltransferase (EC 2.4.1.52), encoded by 508451_._7_._peg_._1239.
- 45 ATP + 45 D-Alanine + Prenol-45n teichoic acid → 45 PPi + 45 AMP + 90 H+ + Prenol-45n teichoic acid-alanine substituted in the cytosol. D-alanine-poly(phosphoribitol) ligase (EC 6.1.1.13), encoded by 508451_._7_._peg_._1198 and 508451_._7_._peg_._1199 and 508451_._7_._peg_._1201.
- AMP + Triphosphate ⇌ ADP + PPi in the cytosol. adenylate kinase (Inorganic triphosphate), encoded by 508451_._7_._peg_._986.
- H2O + 5-Hydroxyisourate → CO2 + H+ + Allantoin in the cytosol. rxn04133, no gene assigned.
- 24 CDPglycerol + Diglucosyl-1,2 dipalmitoylglycerol ⇌ 24 CMP + 24 H+ + Palmitoyllipoteichoic acid (n=24), linked, unsubstituted in the cytosol. palmitoyl-lipoteichoic acid synthesis (n=24), linked, unsubstituted (EC 2.7.8.12), encoded by 508451_._7_._peg_._1231.
- 24 UDP-glucose + Palmitoyllipoteichoic acid (n=24), linked, unsubstituted ⇌ 24 UDP + Palmitoyllipoteichoic acid (n=24), linked, glucose substituted in the cytosol. palmitoyl-lipoteichoic acid synthesis (n=24), linked, glucose substituted (EC 2.4.1.52), encoded by 508451_._7_._peg_._1239.
- 24 ATP + 24 D-Alanine + Palmitoyllipoteichoic acid (n=24), linked, unsubstituted → 24 PPi + 24 AMP + 48 H+ + Palmitoyllipoteichoic acid (n=24), linked, D-alanine substituted in the cytosol. palmitoyl-lipoteichoic acid synthesis (n=24), unlinked, D-alanine substituted, encoded by 508451_._7_._peg_._1201.
- H2O2 + trdrd → 2 H2O + trdox in the cytosol. hydrogen peroxide reductase (thioredoxin) (EC 1.11.1.-), encoded by Thioredoxin.
- CMP-N-acetylneuraminate + GM1 ⇌ CMP + H+ + GD1b in the cytosol. rxn06759 (EC 2.4.99.8), encoded by 508451_._7_._peg_._1325.
- CTP + 1,2-ditetradecanoyl-sn-glycerol 3-phosphate ⇌ PPi + H+ + CDP-1,2-ditetradecanoylglycerol in the cytosol. CDP-diacylglycerol synthetase (n-C14:0) (EC 2.7.7.41), encoded by 508451_._7_._peg_._1379.
- O2 + 2 2-Octaprenylphenol → 2 2-Octaprenyl-6-hydroxyphenol in the cytosol. 2-octaprenylphenol hydroxylase, no gene assigned.
- H2O + Adenosine 3-5-bisphosphate → Phosphate + AMP in the cytosol. Adenosine 3',5'-bisphosphate 3'-phosphohydrolase (EC 3.1.3.7), no gene assigned.
- H2O + 30 UDP-glucose + 30 UDP-N-acetyl-D-galactosamine → 30 UDP + 30 H+ + 30 UMP + tcam in the cytosol. TECA4S, no gene assigned.
- H+ + ocdca + Glycerophosphoglycerol → H2O + 1-Acyl-sn-glycero-3-phosphoglycerol octadecanoyl in the cytosol. Lysophospholipase L1 (2-acylglycerophosphoglycerol, n-C18:0) (periplasm) (EC 3.1.1.5), no gene assigned.
- H+ + ocdca + 1-Acyl-sn-glycero-3-phosphoglycerol octadecanoyl → H2O + Phosphatidylglycerol dioctadecanoyl in the cytosol. Phospholipase A2 (phosphatidylglycerol, n-C18:0) (periplasm) (EC 3.1.1.4), no gene assigned.
- 2 Phosphatidylglycerol dioctadecanoyl → Glycerol + Stearoylcardiolipin (B. subtilis) in the cytosol. stearoyl-cardiolipin synthase, no gene assigned.
- H+ + Glycerophosphoethanolamine + ocdca → H2O + 2-Acyl-sn-glycero-3-phosphoethanolamine (n-C18:0) in the cytosol. Lysophospholipase L2 (2-acylglycerophosphoethanolamine, n-C18:0) (EC 3.1.1.5), no gene assigned.
- H+ + ocdca + 2-Acyl-sn-glycero-3-phosphoethanolamine (n-C18:0) → H2O + phosphatidylethanolamine dioctadecanoyl in the cytosol. Phospholipase A1 (phosphatidylethanolamine, n-C18:0) (periplasm) (EC 3.1.1.32), no gene assigned.
- O2 + 2-Octaprenyl-6-methoxyphenol → H2O + 2-Octaprenyl-6-methoxy-1,4-benzoquinone in the cytosol. 2-octaprenyl-6-methoxyphenol hydroxylase, no gene assigned.
- S-Adenosyl-L-methionine + Phospholipid olefinic fatty acid ⇌ S-Adenosyl-homocysteine + H+ + Phospholipid methylene fatty acid in the cytosol. S-Adenosyl-L-methionine:unsaturated-phospholipid methyltransferase (methenylating) (EC 2.1.1.16), encoded by 508451_._7_._peg_._1053.
- S-Adenosyl-homocysteine + H+ + Menaquinone 7 → S-Adenosyl-L-methionine + 2dmmq7 in the cytosol. S-adenosylmethione:2-demthylmenaquinone methyltransferase (menaquinone 7), no gene assigned.
- NADH + CO2 + PPi + H+ + 2dmmq7 → NAD + 1-4-Dihydroxy-2-naphthoate + all-trans-Heptaprenyl diphosphate in the cytosol. 1,4-dihydroxy-2-naphthoate octaprenyltransferase, no gene assigned.
- 11-methyl-3-hydroxy-dodecanoyl-ACP → H2O + 11-methyl-trans-dodec-2-enoyl-ACP in the cytosol. 11-methyl-3-hydroxy-dodecanoyl-ACP hydro-lyase (EC 4.2.1.0), no gene assigned.
- NADPH + H+ + 11-methyl-trans-dodec-2-enoyl-ACP → NADP + 11-methyl-dodecanoyl-ACP in the cytosol. 11-methyl-trans-dodec-2-enoyl-ACP:NADP+ oxidoreductase (A-specific) (EC 1.3.1.0), no gene assigned.
- Malonyl-acyl-carrierprotein- + 11-methyl-dodecanoyl-ACP → CO2 + ACP + 13-methyl-3-oxo-tetra-decanoyl-ACP in the cytosol. 11-methyl-dodecanoyl-ACP:malonyl-[acyl-carrier-protein] C-acyltransferase (decarboxylating) (EC 2.3.1.0), no gene assigned.
- Isovaleryl-CoA + ACP → CoA + H+ + isovaleryl-ACP in the cytosol. 3-methylbutanoyl-CoA:[acyl-carrier-protein] transferase (EC 2.3.1.0), no gene assigned.
- Malonyl-acyl-carrierprotein- + isovaleryl-ACP → CO2 + ACP + 5-methyl-3-oxo-hexanoyl-ACP in the cytosol. 3-methylbutanoyl-ACP:malonyl-[acyl-carrier-protein] C-acyltransferase (decarboxylating) (EC 2.3.1.0), no gene assigned.
- 8 H2O + 16 NADP + 7 CO2 + 7 ACP + Octadecanoyl-ACP → 16 NADPH + 15 H+ + Acetoacetyl-ACP + 7 Malonyl-acyl-carrierprotein- in the cytosol. Fatty acid biosynthesis (n-C18:0), no gene assigned.
- Malonyl-acyl-carrierprotein- + 8-methyl-decanoyl-ACP → CO2 + ACP + 10-methyl-3-oxo-dodecanoyl-ACP in the cytosol. 8-methyl-decanoyl-ACP:malonyl-[acyl-carrier-protein] C-acyltransferase (decarboxylating) (EC 2.3.1.0), no gene assigned.
- 2-Methylbutyryl-CoA + ACP → CoA + H+ + 2-methylbutyryl-ACP in the cytosol. 2-methylbutanoyl-CoA:[acyl-carrier-protein] transferase (EC 2.3.1.0), no gene assigned.
- Malonyl-acyl-carrierprotein- + 2-methylbutyryl-ACP → CO2 + ACP + 4-methyl-3-oxo-hexanoyl-ACP in the cytosol. 4-methyl-3-oxo-hexanoyl-ACP:malonyl-[acyl-carrier-protein] C-acyltransferase (decarboxylating) (EC 2.3.1.0), no gene assigned.
- NADPH + H+ + 4-methyl-3-oxo-hexanoyl-ACP → NADP + 4-methyl-3-hydroxy-hexanoyl-ACP in the cytosol. 4-methyl-3-oxo-hexanoyl-ACP:NADP+ oxidoreductase (EC 1.1.1.0), no gene assigned.
- 4-methyl-3-hydroxy-hexanoyl-ACP → H2O + 4-methyl-trans-hex-2-enoyl-ACP in the cytosol. 4-methyl-3-hydroxy-hexanoyl-ACP hydro-lyase (EC 4.2.1.0), no gene assigned.
- NADPH + H+ + 4-methyl-trans-hex-2-enoyl-ACP → NADP + 4-methyl-hexanoyl-ACP in the cytosol. 4-methyl-trans-hex-2-enoyl-ACP:NADP+ oxidoreductase (A-specific) (EC 1.3.1.0), no gene assigned.
- Malonyl-acyl-carrierprotein- + 4-methyl-hexanoyl-ACP → CO2 + ACP + 6-methyl-3-oxo-octanoyl-ACP in the cytosol. 4-methyl-hexanoyl-ACP:malonyl-[acyl-carrier-protein] C-acyltransferase (decarboxylating) (EC 2.3.1.0), no gene assigned.
- NADPH + H+ + 6-methyl-3-oxo-octanoyl-ACP → NADP + 6-methyl-3-hydroxy-octanoyl-ACP in the cytosol. 6-methyl-3-oxo-octanoyl-ACP:NADP+ oxidoreductase (EC 1.1.1.0), no gene assigned.
- 6-methyl-3-hydroxy-octanoyl-ACP → H2O + 6-methyl-trans-oct-2-enoyl-ACP in the cytosol. 6-methyl-3-hydroxy-octanoyl-ACP hydro-lyase (EC 4.2.1.0), no gene assigned.
- NADPH + H+ + 6-methyl-trans-oct-2-enoyl-ACP → NADP + 6-methyl-octanoyl-ACP in the cytosol. 6-methyl-trans-oct-2-enoyl-ACP:NADP+ oxidoreductase (A-specific) (EC 1.3.1.0), no gene assigned.
- Malonyl-acyl-carrierprotein- + 6-methyl-octanoyl-ACP → CO2 + ACP + 8-methyl-3-oxo-decanoyl-ACP in the cytosol. 6-methyl-octanoyl-ACP:malonyl-[acyl-carrier-protein] C-acyltransferase (decarboxylating) (EC 2.3.1.0), no gene assigned.
- NADPH + H+ + 8-methyl-3-oxo-decanoyl-ACP → NADP + 8-methyl-3-hydroxy-decanoyl-ACP in the cytosol. 8-methyl-3-oxo-decanoyl-ACP:NADP+ oxidoreductase (EC 1.1.1.0), no gene assigned.
- 8-methyl-3-hydroxy-decanoyl-ACP → H2O + 8-methyl-trans-dec-2-enoyl-ACP in the cytosol. 8-methyl-3-hydroxy-decanoyl-ACP hydro-lyase (EC 4.2.1.0), no gene assigned.
- NADPH + H+ + 8-methyl-trans-dec-2-enoyl-ACP → NADP + 8-methyl-decanoyl-ACP in the cytosol. 8-methyl-trans-dec-2-enoyl-ACP:NADP+ oxidoreductase (A-specific) (EC 1.3.1.0), no gene assigned.
- NADPH + H+ + 10-methyl-3-oxo-dodecanoyl-ACP → NADP + 10-methyl-3-hydroxy-dodecanoyl-ACP in the cytosol. 10-methyl-3-oxo-dodecanoyl-ACP:NADP+ oxidoreductase (EC 1.1.1.0), no gene assigned.
- 10-methyl-3-hydroxy-dodecanoyl-ACP → H2O + 10-methyl-trans-dodec-2-enoyl-ACP in the cytosol. 10-methyl-3-hydroxy-dodecanoyl-ACP hydro-lyase (EC 4.2.1.0), no gene assigned.
- NADPH + H+ + 10-methyl-trans-dodec-2-enoyl-ACP → NADP + 10-methyl-dodecanoyl-ACP in the cytosol. 10-methyl-trans-dodec-2-enoyl-ACP:NADP+ oxidoreductase (A-specific) (EC 1.3.1.0), no gene assigned.
- Malonyl-acyl-carrierprotein- + 10-methyl-dodecanoyl-ACP → CO2 + ACP + 12-methyl-3-oxo-tetra-decanoyl-ACP in the cytosol. 10-methyl-dodecanoyl-ACP:malonyl-[acyl-carrier-protein] C-acyltransferase (decarboxylating) (EC 2.3.1.0), no gene assigned.
- NADPH + H+ + 12-methyl-3-oxo-tetra-decanoyl-ACP → NADP + 12-methyl-3-hydroxy-tetra-decanoyl-ACP in the cytosol. 12-methyl-3-oxo-tetra-decanoyl-ACP:NADP+ oxidoreductase (EC 1.1.1.0), no gene assigned.
- 12-methyl-3-hydroxy-tetra-decanoyl-ACP → H2O + 12-methyl-trans-tetra-dec-2-enoyl-ACP in the cytosol. 12-methyl-3-hydroxy-tetra-decanoyl-ACP hydro-lyase (EC 4.2.1.0), no gene assigned.
- NADPH + H+ + 12-methyl-trans-tetra-dec-2-enoyl-ACP → NADP + 12-methyl-tetra-decanoyl-ACP in the cytosol. 12-methyl-trans-tetra-dec-2-enoyl-ACP:NADP+ oxidoreductase (A-specific) (EC 1.3.1.0), no gene assigned.
- Malonyl-acyl-carrierprotein- + 12-methyl-tetra-decanoyl-ACP → CO2 + ACP + 14-methyl-3-oxo-hexa-decanoyl-ACP in the cytosol. 12-methyl-tetra-decanoyl-ACP:malonyl-[acyl-carrier-protein] C-acyltransferase (decarboxylating) (EC 2.3.1.0), no gene assigned.
- NADPH + H+ + 14-methyl-3-oxo-hexa-decanoyl-ACP → NADP + 14-methyl-3-hydroxy-hexa-decanoyl-ACP in the cytosol. 14-methyl-3-oxo-hexa-decanoyl-ACP:NADP+ oxidoreductase (EC 1.1.1.0), no gene assigned.
- 14-methyl-3-hydroxy-hexa-decanoyl-ACP → H2O + 14-methyl-trans-hexa-dec-2-enoyl-ACP in the cytosol. 14-methyl-3-hydroxy-hexa-decanoyl-ACP hydro-lyase (EC 4.2.1.0), no gene assigned.
- NADPH + H+ + 14-methyl-trans-hexa-dec-2-enoyl-ACP → NADP + 14-methyl-hexa-decanoyl-ACP in the cytosol. 14-methyl-trans-hexa-dec-2-enoyl-ACP:NADP+ oxidoreductase (A-specific) (EC 1.3.1.0), no gene assigned.
- CoA + 2 H+ + 14-methyl-hexa-decanoyl-ACP → fa12coa + ACP in the cytosol. 14-methyl-hexa-decanoyl-ACP:[acyl-carrier-protein] transferase (EC 2.3.1.0), no gene assigned.
- Malonyl-acyl-carrierprotein- + 7-methyl-octanoyl-ACP → CO2 + ACP + 9-methyl-3-oxo-decanoyl-ACP in the cytosol. 7-methyl-octanoyl-ACP:malonyl-[acyl-carrier-protein] C-acyltransferase (decarboxylating) (EC 2.3.1.0), no gene assigned.
- NADPH + H+ + 9-methyl-3-oxo-decanoyl-ACP → NADP + 9-methyl-3-hydroxy-decanoyl-ACP in the cytosol. 9-methyl-3-oxo-decanoyl-ACP:NADP+ oxidoreductase (EC 1.1.1.0), no gene assigned.
- 9-methyl-3-hydroxy-decanoyl-ACP → H2O + 9-methyl-trans-dec-2-enoyl-ACP in the cytosol. 9-methyl-3-hydroxy-decanoyl-ACP hydro-lyase (EC 4.2.1.0), no gene assigned.
- NADPH + H+ + 9-methyl-trans-dec-2-enoyl-ACP → NADP + 9-methyl-decanoyl-ACP in the cytosol. 9-methyl-trans-dec-2-enoyl-ACP:NADP+ oxidoreductase (A-specific) (EC 1.3.1.0), no gene assigned.
- Malonyl-acyl-carrierprotein- + 9-methyl-decanoyl-ACP → CO2 + ACP + 11-methyl-3-oxo-dodecanoyl-ACP in the cytosol. 9-methyl-decanoyl-ACP:malonyl-[acyl-carrier-protein] C-acyltransferase (decarboxylating) (EC 2.3.1.0), no gene assigned.
- NADPH + H+ + 11-methyl-3-oxo-dodecanoyl-ACP → NADP + 11-methyl-3-hydroxy-dodecanoyl-ACP in the cytosol. 11-methyl-3-oxo-dodecanoyl-ACP:NADP+ oxidoreductase (EC 1.1.1.0), no gene assigned.
- Malonyl-acyl-carrierprotein- + 5-methyl-hexanoyl-ACP → CO2 + ACP + 7-methyl-3-oxo-octanoyl-ACP in the cytosol. 5-methyl-hexanoyl-ACP:malonyl-[acyl-carrier-protein] C-acyltransferase (decarboxylating) (EC 2.3.1.0), no gene assigned.
- NADPH + H+ + 7-methyl-3-oxo-octanoyl-ACP → NADP + 7-methyl-3-hydroxy-octanoyl-ACP in the cytosol. 7-methyl-3-oxo-octanoyl-ACP:NADP+ oxidoreductase (EC 1.1.1.0), no gene assigned.
- 7-methyl-3-hydroxy-octanoyl-ACP → H2O + 7-methyl-trans-oct-2-enoyl-ACP in the cytosol. 7-methyl-3-hydroxy-octanoyl-ACP hydro-lyase (EC 4.2.1.0), no gene assigned.
- NADPH + H+ + 7-methyl-trans-oct-2-enoyl-ACP → NADP + 7-methyl-octanoyl-ACP in the cytosol. 7-methyl-trans-oct-2-enoyl-ACP:NADP+ oxidoreductase (A-specific) (EC 1.3.1.0), no gene assigned.
- Malonyl-acyl-carrierprotein- + 13-methyl-tetra-decanoyl-ACP → CO2 + ACP + 15-methyl-3-oxo-hexa-decanoyl-ACP in the cytosol. 13-methyl-tetra-decanoyl-ACP:malonyl-[acyl-carrier-protein] C-acyltransferase (decarboxylating) (EC 2.3.1.0), no gene assigned.
- NADPH + H+ + 15-methyl-3-oxo-hexa-decanoyl-ACP → NADP + 15-methyl-3-hydroxy-hexa-decanoyl-ACP in the cytosol. 15-methyl-3-oxo-hexa-decanoyl-ACP:NADP+ oxidoreductase (EC 1.1.1.0), no gene assigned.
- 15-methyl-3-hydroxy-hexa-decanoyl-ACP → H2O + 15-methyl-trans-hexa-dec-2-enoyl-ACP in the cytosol. 15-methyl-3-hydroxy-hexa-decanoyl-ACP hydro-lyase (EC 4.2.1.0), no gene assigned.
- NADPH + H+ + 15-methyl-trans-hexa-dec-2-enoyl-ACP → NADP + 15-methyl-hexa-decanoyl-ACP in the cytosol. 15-methyl-trans-hexa-dec-2-enoyl-ACP:NADP+ oxidoreductase (A-specific) (EC 1.3.1.0), no gene assigned.
- CoA + 2 H+ + 15-methyl-hexa-decanoyl-ACP → fa11coa + ACP in the cytosol. 15-methyl-hexa-decanoyl-ACP:[acyl-carrier-protein] transferase (EC 2.3.1.0), no gene assigned.
- NADPH + H+ + 5-methyl-3-oxo-hexanoyl-ACP → NADP + 5-methyl-3-hydroxy-hexanoyl-ACP in the cytosol. 5-methyl-3-oxo-hexanoyl-ACP:NADP+ oxidoreductase (EC 1.1.1.0), no gene assigned.
- 5-methyl-3-hydroxy-hexanoyl-ACP → H2O + 5-methyl-trans-hex-2-enoyl-ACP in the cytosol. 5-methyl-3-hydroxy-hexanoyl-ACP hydro-lyase (EC 4.2.1.0), no gene assigned.
- NADPH + H+ + 5-methyl-trans-hex-2-enoyl-ACP → NADP + 5-methyl-hexanoyl-ACP in the cytosol. 5-methyl-trans-hex-2-enoyl-ACP:NADP+ oxidoreductase (A-specific) (EC 1.3.1.0), no gene assigned.
- NADPH + H+ + 13-methyl-3-oxo-tetra-decanoyl-ACP → NADP + 13-methyl-3-hydroxy-tetra-decanoyl-ACP in the cytosol. 13-methyl-3-oxo-tetra-decanoyl-ACP:NADP+ oxidoreductase (EC 1.1.1.0), no gene assigned.
- 13-methyl-3-hydroxy-tetra-decanoyl-ACP → H2O + 13-methyl-trans-tetra-dec-2-enoyl-ACP in the cytosol. 13-methyl-3-hydroxy-tetra-decanoyl-ACP hydro-lyase (EC 4.2.1.0), no gene assigned.
- NADPH + H+ + 13-methyl-trans-tetra-dec-2-enoyl-ACP → NADP + 13-methyl-tetra-decanoyl-ACP in the cytosol. 13-methyl-trans-tetra-dec-2-enoyl-ACP:NADP+ oxidoreductase (A-specific) (EC 1.3.1.0), no gene assigned.